One subsystem of RBA model of TFA model of The Consensus Genome-Scale Metabolic Model of Yeast (SchubertP/DeleteriousGenes), a genome-scale metabolic model of Saccharomyces cerevisiae S288C: 11 reactions.

- ADP [cytoplasm] → ADP [Golgi membrane] + flux forward coupling for R_tx_adp_c2gm [cytoplasm]. ADP transport, cytoplasm-Golgi membrane, no gene assigned.
- ATP [cytoplasm] → ATP [Golgi membrane] + flux forward coupling for R_tx_atp_c2gm [cytoplasm]. ATP transport, cytoplasm-Golgi membrane, no gene assigned.
- CO2 [cytoplasm] → CO2 [Golgi membrane] + flux forward coupling for R_tx_co2_c2gm [cytoplasm]. carbon dioxide transport, cytoplasm-Golgi membrane, no gene assigned.
- H2O [cytoplasm] ⇌ H2O [Golgi membrane]. H2O transport, cytoplasm-Golgi membrane, no gene assigned.
- H+ [cytoplasm] → H+ [Golgi membrane] + flux forward coupling for R_tx_h_c2gm [cytoplasm]. H+ transport, cytoplasm-Golgi membrane, no gene assigned.
- phosphate [cytoplasm] → phosphate [Golgi membrane] + flux forward coupling for R_tx_pi_c2gm [cytoplasm]. phosphate transport, cytoplasm-Golgi membrane, no gene assigned.
- ADP [Golgi membrane] → ADP [cytoplasm] + flux reverse coupling for R_tx_adp_c2gm [cytoplasm]. ADP transport, cytoplasm-Golgi membrane (rev), no gene assigned.
- ATP [Golgi membrane] → ATP [cytoplasm] + flux reverse coupling for R_tx_atp_c2gm [cytoplasm]. ATP transport, cytoplasm-Golgi membrane (rev), no gene assigned.
- CO2 [Golgi membrane] → CO2 [cytoplasm] + flux reverse coupling for R_tx_co2_c2gm [cytoplasm]. carbon dioxide transport, cytoplasm-Golgi membrane (rev), no gene assigned.
- H+ [Golgi membrane] → H+ [cytoplasm] + flux reverse coupling for R_tx_h_c2gm [cytoplasm]. H+ transport, cytoplasm-Golgi membrane (rev), no gene assigned.
- phosphate [Golgi membrane] → phosphate [cytoplasm] + flux reverse coupling for R_tx_pi_c2gm [cytoplasm]. phosphate transport, cytoplasm-Golgi membrane (rev), no gene assigned.

Subsystem: Transport [c, gm]